One subsystem of AGORA2 Salmonella enterica subsp enterica serovar Enteritidis str 642044 4 1, a genome-scale metabolic model of Salmonella enterica subsp enterica serovar Enteritidis str 642044 4 1, version 2.01: 20 reactions and 33 genes.

1. 3-deoxy-D-arabino-heptulosonate 7-phosphate synthetase, EC 4.1.2.15
   D-Erythrose 4-phosphate + H2O + Phosphoenolpyruvate → 2-Dehydro-3-deoxy-D-arabino-heptonate 7-phosphate + phosphate  (cytosol)
   Genes: (SEEE4441_RS39490 or SEEE4441_RS32745 or SEEE4441_RS27380) and unknown genes

2. 3-dehydroquinate synthase, EC 4.2.3.4
   2-Dehydro-3-deoxy-D-arabino-heptonate 7-phosphate → 3-Dehydroquinate + phosphate  (cytosol)
   Genes: SEEE4441_RS30350 or WP_000439826.1

3. 3-dehydroquinate dehydratase, irreversible, EC 4.2.1.10
   3-Dehydroquinate → 3-Dehydroshikimate + H2O  (cytosol)
   Genes: SEEE4441_RS27330

4. shikimate dehydrogenase, EC 1.1.1.25
   3-Dehydroshikimate + H+ + NADPH ⇌ NADP+ + Shikimate  (cytosol)
   Genes: SEEE4441_RS24940 or SEEE4441_RS27325 or WP_000166716.1 or SEEE4441_RS24560 or WP_000451194.1 or WP_000383488.1

5. shikimate:NAD+ 3-oxidoreductase
   NAD+ + Shikimate ⇌ 3-Dehydroshikimate + H+ + NADH  (cytosol)
   Genes: WP_000383488.1

6. shikimate kinase, EC 2.7.1.71
   ATP + Shikimate → ADP + H+ + Shikimate 5-phosphate  (cytosol)
   Genes: 984218.3.1281_1.peg or 984218.3.4359_3.peg

7. 3-phosphoshikimate 1-carboxyvinyltransferase, EC 2.5.1.19
   Phosphoenolpyruvate + Shikimate 5-phosphate ⇌ 5-O-(1-Carboxyvinyl)-3-phosphoshikimate + phosphate  (cytosol)
   Genes: 984218.3.2711_6.peg

8. chorismate synthase, EC 4.2.3.5
   5-O-(1-Carboxyvinyl)-3-phosphoshikimate → chorismate + phosphate  (cytosol)
   Genes: 984218.3.346.peg

9. chorismate mutase, EC 5.4.99.5
   chorismate → Prephenate  (cytosol)
   Genes: 984218.3.1813_10_13.peg or 984218.3.1815_10_23.peg

10. L-arogenate aminotransferase
   L-Arogenate + 2-Oxoglutarate ⇌ L-glutamate + Prephenate  (cytosol)
   Genes: WP_000581213.1 or SEEE4441_RS40875

11. Phenylalanine Transaminase, EC 2.6.1.1, 2.6.1.42, 2.6.1.5, 2.6.1.57, 2.6.1.58, 2.6.1.9
   2-Oxoglutarate + L-phenylalanine ⇌ L-glutamate + keto-phenylpyruvate  (cytosol)
   Genes: 984218.3.1751_16.peg or 984218.3.1923_21.peg or 984218.3.2129_21.peg or 984218.3.2174_21.peg or 984218.3.2690_21.peg or 984218.3.3158_20.peg or 984218.3.3413_21.peg

12. L-arogenate:2-oxoglutarate aminotransferase, EC 2.6.1.57
   L-Arogenate + Oxaloacetate ⇌ L-aspartate + Prephenate  (cytosol)
   Genes: 984218.3.1751_16.peg or 984218.3.1923_21.peg or 984218.3.2129_21.peg or 984218.3.2174_21.peg or 984218.3.2690_21.peg or 984218.3.3158_20.peg or 984218.3.3413_21.peg

13. prephenate dehydratase, EC 4.2.1.51
   H+ + Prephenate → CO2 + H2O + keto-phenylpyruvate  (cytosol)
   Genes: 984218.3.1813_10_13.peg

14. L-quinate:NADP+ 3-oxidoreductase
   NADP+ + Quinate ⇌ 3-Dehydroquinate + H+ + NADPH  (cytosol)
   Genes: WP_000383488.1

15. Quinate:NAD+ 5-oxidoreductase
   NAD+ + Quinate ⇌ 3-Dehydroquinate + H+ + NADH  (cytosol)
   Genes: WP_000383488.1

16. 2-hydroxy-6-ketonona-2,4-dienedioic acid hydrolase, EC 3.7.1.-
   H2O + 2-Hydroxy-6-oxonona-2,4-diene-1,9-dioate → H+ + 2-Oxopent-4-enoate + Succinate  (cytosol)
   Genes: SEEE4441_RS39135

17. 2-hydroxy-6-ketononotrienedioate hydrolase, EC 3.7.1.14
   H2O + 2-hydroxy-6-ketononatrienedioate → Fumarate + H+ + 2-Oxopent-4-enoate  (cytosol)
   Genes: SEEE4441_RS39135

18. L-Phenylalanine Carboxy-Lyase, EC 4.1.1.28, 4.1.1.53
   H+ + L-phenylalanine → CO2 + 2-phenylethanamine  (cytosol)
   Genes: WP_001005548.1 or SEEE4441_RS40165

19. Phenethylamine Oxidase, EC 1.4.3.21, 1.4.3.4, 1.4.3.6
   H2O + O2 + 2-phenylethanamine → Hydrogen peroxide + Ammonium + phenylacetaldehyde  (cytosol)
   Genes: WP_001094307.1

20. L-Phenylalanine ammonia-lyase
   L-phenylalanine ⇌ trans-Cinnamate + Ammonium  (cytosol)
   Genes: WP_001095241.1 or SEEE4441_RS27885

Genes: 984218.3.1813_10_13.peg, 984218.3.1815_10_23.peg, 984218.3.346.peg, SEEE4441_RS39490, SEEE4441_RS32745, SEEE4441_RS27380, SEEE4441_RS30350, WP_000439826.1, SEEE4441_RS27330, SEEE4441_RS39135, WP_000581213.1, SEEE4441_RS40875, 984218.3.1751_16.peg, 984218.3.1923_21.peg, 984218.3.2129_21.peg, 984218.3.2174_21.peg, 984218.3.2690_21.peg, 984218.3.3158_20.peg, 984218.3.3413_21.peg, WP_001094307.1, WP_001005548.1, SEEE4441_RS40165, 984218.3.2711_6.peg, WP_001095241.1, SEEE4441_RS27885, WP_000383488.1, SEEE4441_RS24940, SEEE4441_RS27325, WP_000166716.1, SEEE4441_RS24560, WP_000451194.1, 984218.3.1281_1.peg, 984218.3.4359_3.peg

Subsystem: Phenylalanine metabolism